Arabidopsis_CoreModel (ankueken/SCC): leucine synthesis, valine synthesis
Organism: Arabidopsis thaliana
13 reactions and 4 genes.

- Pyruvate [chloroplast] + 2-(alpha-Hydroxyethyl)thiamine diphosphate [chloroplast] + Enzyme_GPR_27 => Enzyme_GPR_27_complex. AL synthase_k1 (EC 2.2.1.6), encoded by 2*(CSR1).
- Enzyme_GPR_27_complex => Pyruvate [chloroplast] + 2-(alpha-Hydroxyethyl)thiamine diphosphate [chloroplast] + Enzyme_GPR_27. AL synthase_k1 (EC 2.2.1.6), encoded by 2*(CSR1).
- Enzyme_GPR_27_complex => ThPP, Thiamine pyrophosphate [chloroplast] + 2-Acetolactate [chloroplast] + Enzyme_GPR_27. AL synthase_k2 (EC 2.2.1.6), encoded by 2*(CSR1).
- 2-Acetolactate [chloroplast] + Enzyme_GPR_190 => Enzyme_GPR_190_complex. Ketol-acid reductoisomerase_k1 (EC 1.1.1.86), encoded by AT3G58610.
- Enzyme_GPR_190_complex => 2-Acetolactate [chloroplast] + Enzyme_GPR_190. Ketol-acid reductoisomerase_k1 (EC 1.1.1.86), encoded by AT3G58610.
- 3-Hydroxy-3-methyl-2-oxobutanoic acid [chloroplast] + Enzyme_GPR_190 => Enzyme_GPR_190_complex. Ketol-acid reductoisomerase_k2 (EC 1.1.1.86), encoded by AT3G58610.
- Enzyme_GPR_190_complex => 3-Hydroxy-3-methyl-2-oxobutanoic acid [chloroplast] + Enzyme_GPR_190. Ketol-acid reductoisomerase_k2 (EC 1.1.1.86), encoded by AT3G58610.
- H+, proton [chloroplast] + NADPH [chloroplast] + 3-Hydroxy-3-methyl-2-oxobutanoic acid [chloroplast] + Enzyme_GPR_190 => Enzyme_GPR_190_complex. Ketol-acid reductoisomerase_k1 (EC 1.1.1.86), encoded by AT3G58610.
- Enzyme_GPR_190_complex => H+, proton [chloroplast] + NADPH [chloroplast] + 3-Hydroxy-3-methyl-2-oxobutanoic acid [chloroplast] + Enzyme_GPR_190. Ketol-acid reductoisomerase_k1 (EC 1.1.1.86), encoded by AT3G58610.
- Enzyme_GPR_190_complex => NADP+ [chloroplast] + 2,3-Dihydroxy-3-methylbutanoate [chloroplast] + Enzyme_GPR_190. Ketol-acid reductoisomerase_k2 (EC 1.1.1.86), encoded by AT3G58610.
- 2,3-Dihydroxy-3-methylbutanoate [chloroplast] + Enzyme_GPR_176 => Enzyme_GPR_176_complex. DH-acid dehydratase_k1 (EC 4.2.1.9), encoded by AT3G23940.
- Enzyme_GPR_176_complex => 2,3-Dihydroxy-3-methylbutanoate [chloroplast] + Enzyme_GPR_176. DH-acid dehydratase_k1 (EC 4.2.1.9), encoded by AT3G23940.
- Enzyme_GPR_176_complex => H2O, water [chloroplast] + 3-Methyl-2-oxobutanoate [chloroplast] + Enzyme_GPR_176. DH-acid dehydratase_k2 (EC 4.2.1.9), encoded by AT3G23940.